Valine, leucine and isoleucine metabolism in Saccharomyces cerevisiae S288C
Subsystem of The Consensus Genome-Scale Metabolic Model of Yeast (hongzhonglu/digital_cell_course), a genome-scale metabolic model of Saccharomyces cerevisiae S288C. It holds 22 reactions and 11 genes.

1. 2-aceto-2-hydroxybutanoate synthase, EC 2.2.1.6
   2-oxobutanoate + H+ + pyruvate -> (S)-2-acetyl-2-hydroxybutanoate + CO2  (mitochondrion)
   Genes: (ILV6 [YCL009C] and ILV2 [YMR108W]) or ILV2 [YMR108W]
   Evidence: PMID 8972574

2. ketol-acid reductoisomerase (2-aceto-2-hydroxybutanoate), EC 1.1.1.86
   (S)-2-acetyl-2-hydroxybutanoate + H+ + NADPH -> (2R,3R)-2,3-dihydroxy-3-methylpentanoate + NADP(+)  (mitochondrion)
   Genes: ILV5 [YLR355C]
   Evidence: PMID 3027658

3. dihydroxy-acid dehydratase (2,3-dihydroxy-3-methylpentanoate), EC 4.2.1.9
   (2R,3R)-2,3-dihydroxy-3-methylpentanoate -> (S)-3-methyl-2-oxopentanoate + H2O  (mitochondrion)
   Genes: ILV3 [YJR016C]
   Evidence: PMID 14576278

4. isoleucine transaminase, EC 2.6.1.42
   2-oxoglutarate + L-isoleucine <-> (S)-3-methyl-2-oxopentanoate + L-glutamate  (mitochondrion)
   Genes: BAT1 [YHR208W]
   Evidence: PMID 8798704

5. leucine transaminase, EC 2.6.1.42
   2-oxoglutarate + L-leucine <-> 4-methyl-2-oxopentanoate + L-glutamate  (mitochondrion)
   Genes: BAT1 [YHR208W]
   Evidence: PMID 8798704

6. valine transaminase, mitochondiral, EC 2.6.1.42
   2-oxoglutarate + L-valine <-> 3-methyl-2-oxobutanoate + L-glutamate  (mitochondrion)
   Genes: BAT1 [YHR208W]
   Evidence: PMID 9748245

7. 2-isopropylmalate synthase, EC 2.3.3.13
   3-methyl-2-oxobutanoate + acetyl-CoA + H2O -> 2-isopropylmalate + CoA + H+  (mitochondrion)
   Genes: LEU4 [YNL104C]
   Evidence: PMID 6090272

8. 2-oxo-4-methyl-3-carboxypentanoate decarboxylation, EC 2.6.1.42
   (2S)-2-isopropyl-3-oxosuccinate + H+ -> 4-methyl-2-oxopentanoate + CO2  (mitochondrion)

9. 3-isopropylmalate dehydratase, EC 4.2.1.33
   (2R,3S)-3-isopropylmalate <-> 2-isopropylmaleic acid + H2O  (cytoplasm)
   Genes: LEU1 [YGL009C]
   Evidence: PMID 3071717

10. 2-isopropylmalate hydratase, EC 4.2.1.33
   2-isopropylmaleic acid + H2O <-> 2-isopropylmalate  (cytoplasm)
   Genes: LEU1 [YGL009C]
   Evidence: PMID 3071717

11. 3-isopropylmalate dehydrogenase, EC 1.1.1.85
   (2R,3S)-3-isopropylmalate + NAD -> (2S)-2-isopropyl-3-oxosuccinate + H+ + NADH  (cytoplasm)
   Genes: LEU2 [YCL018W]
   Evidence: PMID 6297759

12. 2-oxo-4-methyl-3-carboxypentanoate decarboxylation, EC 2.6.1.42
   (2S)-2-isopropyl-3-oxosuccinate + H+ -> 4-methyl-2-oxopentanoate + CO2  (cytoplasm)

13. leucine transaminase, EC 2.6.1.42
   2-oxoglutarate + L-leucine <-> 4-methyl-2-oxopentanoate + L-glutamate  (cytoplasm)
   Genes: BAT2 [YJR148W]
   Evidence: PMID 9748245

14. isoleucine transaminase, EC 2.6.1.42
   2-oxoglutarate + L-isoleucine <-> (S)-3-methyl-2-oxopentanoate + L-glutamate  (cytoplasm)
   Genes: BAT2 [YJR148W]
   Evidence: PMID 8798704

15. valine transaminase, EC 2.6.1.42
   2-oxoglutarate + L-valine <-> 3-methyl-2-oxobutanoate + L-glutamate  (cytoplasm)
   Genes: BAT2 [YJR148W]
   Evidence: PMID 9748245

16. 2-isopropylmalate synthase, EC 2.3.3.13
   3-methyl-2-oxobutanoate + acetyl-CoA + H2O -> 2-isopropylmalate + CoA + H+  (cytoplasm)
   Genes: LEU4 [YNL104C] or LEU9 [YOR108W]
   Evidence: PMID 6090272

17. acetolactate synthase, EC 2.2.1.6
   H+ + 2 pyruvate -> 2-acetyllactic acid + CO2  (mitochondrion)
   Genes: (ILV6 [YCL009C] and ILV2 [YMR108W]) or ILV2 [YMR108W]
   Evidence: PMID 8972574

18. acetohydroxy acid isomeroreductase, EC 1.1.1.86
   2-acetyllactic acid + H+ + NADPH -> (R)-2,3-dihydroxy-3-methylbutanoate + NADP(+)  (mitochondrion)
   Genes: ILV5 [YLR355C]
   Evidence: PMID 8972574

19. dihydroxy-acid dehydratase (2,3-dihydroxy-3-methylbutanoate), EC 4.2.1.9
   (R)-2,3-dihydroxy-3-methylbutanoate -> 3-methyl-2-oxobutanoate + H2O  (mitochondrion)
   Genes: ILV3 [YJR016C]
   Evidence: PMID 14576278

20. 3-Hydroxy-2-methylpropanoyl-CoA hydrolase, EC 3.1.2.4
   H2O + 3-hydroxy-2-methylpropanoyl-CoA -> CoA + H+ + 3-hydroxy-2-methylpropanoate  (mitochondrion)
   Genes: EHD3 [YDR036C]
   Note: added after new annotation (PR #142) | rxnDirection curated (PR #227)

21. (2R,3S)-3-methylmalate:NAD+ oxidoreductase, EC 1.1.1.-, 1.1.1.85
   NAD + (2R,3S)-3-methylmalate -> 2-oxobutanoate + CO2 + NADH  (cytoplasm)
   Note: metabolites observed in metabolomics data (PR #156)

22. (S)-3-hydroxyisobutyryl-CoA hydrolase, EC 3.1.2.4
   H2O + 3-hydroxyisobutyryl-CoA <-> CoA + H+ + 3-hydroxyisobutyrate  (mitochondrion)
   Genes: EHD3 [YDR036C]
   Note: New rxns from databases curation (PR #304)